Pathway: Biosynthesis of various plant secondary metabolites - Methanosarcina mazei S-6
KEGG pathway mmj00999
Organism: Methanosarcina mazei S-6 (Prokaryotes > Archaea > Methanobacteriota > Methanosarcina)
The steps and any description are KEGG's general ones. This genome's genes are matched to them by orthology.
Class: Metabolism > Biosynthesis of other secondary metabolites

Reactions:
* L-Methionine => S-Adenosyl-L-methionine. Orthophosphate + Diphosphate + S-Adenosyl-L-methionine <=> ATP + L-Methionine + H2O (R00177, EC 2.5.1.6). Catalysed by S-adenosylmethionine synthetase: MSMAS_2609, MSMAS_3166.
* 3-Dehydroshikimate => 3,5-Dehydroshikimate. 3-Dehydroshikimate + NADP+ <=> 3,5-Dehydroshikimate + NADPH + H+ (R12885, EC 1.1.1.25). Catalysed by shikimate dehydrogenase: MSMAS_0042.
